One subsystem of Gut microbiome atlas model msp_1241, a genome-scale metabolic model of Alistipes sp. Zagget8 (metagenomic species pangenome msp_1241): 14 reactions.
The model file names no subsystems; reactions are grouped by the subsystem or pathway that their identifiers have in BiGG, VMH, KEGG or MetaCyc, so a group may be only a fragment of its pathway.

- CoA + L-2-Amino-acetoacetate => Acetyl-CoA + Glycine in the cytosol. Succinyl-CoA:glycine C-succinyl-transferase(decarboxylating) (EC 2.3.1.29, 2.3.1.37), no gene assigned.
- Glyoxalate + L-Serine <=> Glycine + Hydroxypyruvate in the cytosol. L-Serine:glyoxylate aminotransferase (EC 2.6.1.45), no gene assigned.
- H2O + Glycine + 5-10-Methylenetetrahydrofolate <=> L-Serine + Tetrahydrofolate in the cytosol. 5,10-Methylenetetrahydrofolate:glycine hydroxymethyltransferase (EC 2.1.2.1), no gene assigned.
- L-Serine => NH3 + Pyruvate in the cytosol. L-serine ammonia-lyase (EC 4.2.1.13, 4.3.1.15, 4.3.1.17, 4.3.1.19), no gene assigned.
- Pyruvate + L-Serine <=> L-Alanine + Hydroxypyruvate in the cytosol. L-Serine:pyruvate aminotransferase (EC 2.6.1.51), no gene assigned.
- L-Serine + CDP-diacylglycerol => CMP + H+ + ps_BS in the cytosol. CDPdiacylglycerol:L-serine 3-O-phosphatidyltransferase (EC 2.7.8.8), no gene assigned.
- Tetrahydrofolate + S-Aminomethyldihydrolipoylprotein <=> NH3 + 5-10-Methylenetetrahydrofolate + Dihydrolipolprotein in the cytosol. S-aminomethyldihydrolipoylprotein:(6S)-tetrahydrofolate (EC 2.1.2.10), no gene assigned.
- NAD + Dihydrolipolprotein <=> NADH + H+ + Lipoylprotein in the cytosol. dihydrolipoylprotein:NAD+ oxidoreductase (EC 1.8.1.4), no gene assigned.
- ATP + L-Aspartate + H+ <=> ADP + 4-Phospho-L-aspartate in the cytosol. ATP:L-aspartate 4-phosphotransferase (EC 2.7.2.4), no gene assigned.
- NADP + Phosphate + L-Aspartate4-semialdehyde <=> NADPH + 4-Phospho-L-aspartate in the cytosol. L-Aspartate-4-semialdehyde:NADP+ oxidoreductase (phosphorylating) (EC 1.2.1.11), no gene assigned.
- NADH + H+ + L-2-Amino-acetoacetate => NAD + L-Threonine in the cytosol. L-Threonine:NAD+ oxidoreductase (EC 1.1.1.103), no gene assigned.
- NADH + H+ + 3-Phosphonooxypyruvate => NAD + 3-Phosphoglycerate in the cytosol. 3-Phospho-D-glycerate:NAD+ 2-oxidoreductase (EC 1.1.1.95), no gene assigned.
- NADPH + H+ + L-Aspartate4-semialdehyde => NADP + L-Homoserine in the cytosol. L-Homoserine:NADP+ oxidoreductase (EC 1.1.1.3), no gene assigned.
- H+ + L-2,4-Diaminobutyrate => CO2 + 1,3-Propanediamine in the cytosol. L-2,4-diaminobutanoate carboxy-lyase (EC 4.1.1.86), no gene assigned.

Subsystem: Glycine, serine and threonine metabolism